One subsystem of Opitutus_sp_GAS368 (AuReMe/HoloInteract), a genome-scale metabolic model of Opitutus sp. GAS368: 3 reactions and 2 genes.

- acetyl-CoA + 3-methyl-2-oxobutanoate + H2O => (2S)-2-isopropylmalate + CoA + H+ in the cytosol. 2-isopropylmalate synthase, encoded by BLU29_RS12675.
- L-leucine + 2-oxoglutarate <=> L-glutamate + 4-methyl-2-oxopentanoate in the cytosol. branched-chain-amino-acid transaminase, encoded by BLU29_RS15285.
- H+ + (2S)-2-isopropyl-3-oxosuccinate => 4-methyl-2-oxopentanoate + CO2 in the cytosol. 2-Oxo-4-methyl-3-carboxypentanoate decarboxylation, no gene assigned.

Genes: BLU29_RS12675, BLU29_RS15285

Subsystem: L-leucine biosynthesis